Transport in an organism or community that the file does not name (part 30 of 111)
Subsystem of modelKMX_Inulinase (edkerk/pcSecYeastSpecies), a genome-scale metabolic model of an organism or community that the file does not name. It holds 21474 reactions and 269 genes.
The model file names no subsystems; reactions are grouped by the subsystem or pathway that their identifiers have in BiGG, VMH, KEGG or MetaCyc, so a group may be only a fragment of its pathway.

3860. KLMA 50637 GPI G6 M9 GPImisfoldII (KLMA_50637_ERAD5A)
   H2O[endoplasmic reticulum] + KLMA_50637_GPI_G6_M9_misf_G3 [endoplasmic reticulum] -> 6-O-2-O-alpha-D-mannosyl-(1-2)-{alpha-D-mannosyl-2-O-((2-aminoethyl)phosphoryl)-(1-2)-alpha-D-mannosyl-(1-6)-2-O-((2-aminoethyl)phosphoryl)-alpha-D-mannosyl-(1-4)-alpha-D-glucosaminyl}-O-inositol-P-ceramide C (C26) [endoplasmic reticulum] + KLMA_50637_GPI_G6_M9_misf_G4 [endoplasmic reticulum]

3861. KLMA 50637 GPI G6 M9 cycle accumulation sec acc kar2p complex (KLMA_50637_cycle_accumulation_sec_acc_Kar2p_complex)
   140 H2O[endoplasmic reticulum] + 140 ATP [endoplasmic reticulum] + KLMA_50637_GPI_G6_M9_misf2 [endoplasmic reticulum] -> 140 H+[endoplasmic reticulum] + 140 phosphate [endoplasmic reticulum] + 140 ADP [endoplasmic reticulum] + KLMA_50637_GPI_G6_M9_misfolding_acc [endoplasmic reticulum]

3862. KLMA_60002_ERNG_FLI_NG_Cwh41p_complex ER Glycan trimming I (KLMA_60002_ERNG_FLI_NG_sec_Cwh41p_complex)
   H2O[endoplasmic reticulum] + KLMA_60002_G3M9 [endoplasmic reticulum] -> D-glucose[endoplasmic reticulum] + KLMA_60002_G2M9 [endoplasmic reticulum]

3863. KLMA_60002_ERNG_FLII_NG_Rot2p_complex ER Glycan trimming II (KLMA_60002_ERNG_FLII_NG_sec_Rot2p_complex)
   H2O[endoplasmic reticulum] + KLMA_60002_G2M9 [endoplasmic reticulum] -> D-glucose[endoplasmic reticulum] + KLMA_60002_G1M9 [endoplasmic reticulum]

3864. KLMA_60002_ERNG_FLIII_NG_Rot2p_complex ER Glycan trimming III (KLMA_60002_ERNG_FLIII_NG_sec_Rot2p_complex)
   H2O[endoplasmic reticulum] + KLMA_60002_G1M9 [endoplasmic reticulum] -> D-glucose[endoplasmic reticulum] + KLMA_60002_M9 [endoplasmic reticulum]

3865. KLMA_60002_ERNG_FLIV_NG_Mns1p_complex ER demanosylation I (KLMA_60002_ERNG_FLIV_NG_sec_Mns1p_complex)
   H2O[endoplasmic reticulum] + KLMA_60002_M9 [endoplasmic reticulum] -> D-mannose [endoplasmic reticulum] + KLMA_60002_M8 [endoplasmic reticulum]

3866. KLMA_60002_M8_s_COPII_normal_ERGL1A_sec_Sec12p_Sar1p_Sec23p_Sec24p_Erv29p_Bet1p_Bos1p_complex Pre budding complex forming for soluble proteins (KLMA_60002_COPII_normal_ERGL1A_sec_Sec12p_Sar1p_Sec23p_Sec24p_Erv29p_Bet1p_Bos1p_complex)
   H2O[endoplasmic reticulum] + GTP [endoplasmic reticulum] + KLMA_60002_M8 [endoplasmic reticulum] -> H+[endoplasmic reticulum] + GDP [endoplasmic reticulum] + phosphate [endoplasmic reticulum] + KLMA_60002_M8_COP_coated [endoplasmic reticulum]

3867. KLMA_60002_M8_COPII_common_ERGLA_Sec12p_Sar1p_Sec23p_Sec24p_Erv29p COPII formation (KLMA_60002_COPII_ERGL_sec_Sec13p_Sec31p_Sec16p_Sed4p_Sec5p_Sec17p_complex)
   KLMA_60002_M8_COP_coated [endoplasmic reticulum] -> KLMA 60002 M8 COP coated [cytoplasm]

3868. KLMA_60002_M8_COPII_common_ERGLA_Ypt1p_Uso1p_bug1p_Bet3p_Bet5p_Trs20p_Trs23p_Trs31p_Trs33p COPII fusion (KLMA_60002_COPII_ERGL_sec_Ypt1p_Uso1p_bug1p_Bet3p_Bet5p_Trs20p_Trs23p_Trs31p_Trs33p_complex)
   H2O [cytoplasm] + GTP [cytoplasm] + KLMA 60002 M8 COP coated [cytoplasm] -> H+ [cytoplasm] + phosphate [cytoplasm] + GDP [cytoplasm] + KLMA 60002 M8[Golgi] [Golgi]

3869. KLMA 60002 M9 ERAD misfold sec Kar2p complex (KLMA_60002_misfold_ERAD_sec_Kar2p_complex)
   13 H2O[endoplasmic reticulum] + 13 ATP [endoplasmic reticulum] + KLMA_60002_M9 [endoplasmic reticulum] -> 13 H+[endoplasmic reticulum] + 13 phosphate [endoplasmic reticulum] + 13 ADP [endoplasmic reticulum] + KLMA_60002_M9_misf [endoplasmic reticulum]

3870. KLMA_60002_M9_ER demanosylation_s_ERAD3A_sec_Mns1p_complex (KLMA_60002_ERAD3A_sec_Mns1p_complex)
   H2O[endoplasmic reticulum] + KLMA_60002_M9_misf_G1 [endoplasmic reticulum] -> D-mannose [endoplasmic reticulum] + KLMA_60002_M9_misf_G2 [endoplasmic reticulum]

3871. KLMA_60002_M9_ERNG_FL_NG_Htm1p_Pdi1P complex ER demanosylation (KLMA_60002_ERAD4A_sec_Mnl1p_Pdi1p_complex)
   H2O[endoplasmic reticulum] + KLMA_60002_M9_misf_G2 [endoplasmic reticulum] -> D-mannose [endoplasmic reticulum] + KLMA_60002_M9_misf_G3 [endoplasmic reticulum]

3872. KLMA 60002 M9 cycle accumulation sec acc kar2p complex (KLMA_60002_cycle_accumulation_sec_acc_Kar2p_complex)
   130 H2O[endoplasmic reticulum] + 130 ATP [endoplasmic reticulum] + KLMA_60002_M9_misf2 [endoplasmic reticulum] -> 130 H+[endoplasmic reticulum] + 130 phosphate [endoplasmic reticulum] + 130 ADP [endoplasmic reticulum] + KLMA_60002_M9_misfolding_acc [endoplasmic reticulum]

3873. KLMA_60009_ERNG_FLI_NG_Cwh41p_complex ER Glycan trimming I (KLMA_60009_ERNG_FLI_NG_sec_Cwh41p_complex)
   2 H2O[endoplasmic reticulum] + KLMA_60009_G3M9 [endoplasmic reticulum] -> 2 D-glucose[endoplasmic reticulum] + KLMA_60009_G2M9 [endoplasmic reticulum]

3874. KLMA_60009_ERNG_FLII_NG_Rot2p_complex ER Glycan trimming II (KLMA_60009_ERNG_FLII_NG_sec_Rot2p_complex)
   2 H2O[endoplasmic reticulum] + KLMA_60009_G2M9 [endoplasmic reticulum] -> 2 D-glucose[endoplasmic reticulum] + KLMA_60009_G1M9 [endoplasmic reticulum]

3875. KLMA_60009_ERNG_FLIII_NG_Rot2p_complex ER Glycan trimming III (KLMA_60009_ERNG_FLIII_NG_sec_Rot2p_complex)
   2 H2O[endoplasmic reticulum] + KLMA_60009_G1M9 [endoplasmic reticulum] -> 2 D-glucose[endoplasmic reticulum] + KLMA_60009_M9 [endoplasmic reticulum]

3876. KLMA_60009_ERNG_FLIV_NG_Mns1p_complex ER demanosylation I (KLMA_60009_ERNG_FLIV_NG_sec_Mns1p_complex)
   2 H2O[endoplasmic reticulum] + KLMA_60009_M9 [endoplasmic reticulum] -> 2 D-mannose [endoplasmic reticulum] + KLMA_60009_M8 [endoplasmic reticulum]

3877. KLMA_60009_M8_COPII_TransM_ERGL1B_sec_Sec12p_Sar1p_Sec23p_Sec24p_Bet1p_Bos1p_complex Pre budding complex forming for soluble proteins (KLMA_60009_COPII_TransM_ERGL1B_sec_Sec12p_Sar1p_Sec23p_Sec24p_Bet1p_Bos1p_complex)
   H2O[endoplasmic reticulum] + GTP [endoplasmic reticulum] + KLMA_60009_M8 [endoplasmic reticulum] -> H+[endoplasmic reticulum] + GDP [endoplasmic reticulum] + phosphate [endoplasmic reticulum] + KLMA_60009_M8_COP_coated [endoplasmic reticulum]

3878. KLMA_60009_M8_COPII_common_ERGLA_Sec12p_Sar1p_Sec23p_Sec24p_Erv29p COPII formation (KLMA_60009_COPII_ERGL_sec_Sec13p_Sec31p_Sec16p_Sed4p_Sec5p_Sec17p_complex)
   KLMA_60009_M8_COP_coated [endoplasmic reticulum] -> KLMA 60009 M8 COP coated [cytoplasm]

3879. KLMA_60009_M8_COPII_common_ERGLA_Ypt1p_Uso1p_bug1p_Bet3p_Bet5p_Trs20p_Trs23p_Trs31p_Trs33p COPII fusion (KLMA_60009_COPII_ERGL_sec_Ypt1p_Uso1p_bug1p_Bet3p_Bet5p_Trs20p_Trs23p_Trs31p_Trs33p_complex)
   H2O [cytoplasm] + GTP [cytoplasm] + KLMA 60009 M8 COP coated [cytoplasm] -> H+ [cytoplasm] + phosphate [cytoplasm] + GDP [cytoplasm] + KLMA 60009 M8[Golgi] [Golgi]

3880. KLMA 60009 M9 ERAD misfold sec Kar2p complex (KLMA_60009_misfold_ERAD_sec_Kar2p_complex)
   15 H2O[endoplasmic reticulum] + 15 ATP [endoplasmic reticulum] + KLMA_60009_M9 [endoplasmic reticulum] -> 15 H+[endoplasmic reticulum] + 15 phosphate [endoplasmic reticulum] + 15 ADP [endoplasmic reticulum] + KLMA_60009_M9_misf [endoplasmic reticulum]

3881. KLMA_30164_GPI_the luminal part of the protein is attached to a GPI anchor via a phosphoethanolaminethe luminal part of the protein is attached to a GPI anchor via a phosphoethanolamine_GPIR_complex (KLMA_30164_GPIRI_sec_GPIR_complex)
   6-O-2-O-((2-aminoethyl)phosphoryl)-alpha-D-mannosyl-(1-2)-{alpha-D-mannosyl-2-O-((2-aminoethyl)phosphoryl)-(1-2)-alpha-D-mannosyl-(1-6)-2-O-((2-aminoethyl)phosphoryl)-alpha-D-mannosyl-(1-4)-alpha-D-glucosaminyl}-O-acyl-1-phosphatidyl-1D-myo-inositol [endoplasmic reticulum] + KLMA_30164 [endoplasmic reticulum] -> H2O[endoplasmic reticulum] + KLMA_30164_GPI_G1 [endoplasmic reticulum]

3882. KLMA_30164_GPI_removes the acyl chain from the inositol_Bst1p (KLMA_30164_GPIRII_sec_Bst1p_complex)
   KLMA_30164_GPI_G1 [endoplasmic reticulum] -> palmitate [endoplasmic reticulum membrane] + KLMA_30164_GPI_G2 [endoplasmic reticulum]

3883. KLMA_60009_M9_ER demanosylation_s_ERAD3A_sec_Mns1p_complex (KLMA_60009_ERAD3A_sec_Mns1p_complex)
   2 H2O[endoplasmic reticulum] + KLMA_60009_M9_misf_G1 [endoplasmic reticulum] -> 2 D-mannose [endoplasmic reticulum] + KLMA_60009_M9_misf_G2 [endoplasmic reticulum]

3884. KLMA_60009_M9_ERNG_FL_NG_Htm1p_Pdi1P complex ER demanosylation (KLMA_60009_ERAD4A_sec_Mnl1p_Pdi1p_complex)
   2 H2O[endoplasmic reticulum] + KLMA_60009_M9_misf_G2 [endoplasmic reticulum] -> 2 D-mannose [endoplasmic reticulum] + KLMA_60009_M9_misf_G3 [endoplasmic reticulum]

3885. KLMA 60009 M9 cycle accumulation sec acc kar2p complex (KLMA_60009_cycle_accumulation_sec_acc_Kar2p_complex)
   150 H2O[endoplasmic reticulum] + 150 ATP [endoplasmic reticulum] + KLMA_60009_M9_misf2 [endoplasmic reticulum] -> 150 H+[endoplasmic reticulum] + 150 phosphate [endoplasmic reticulum] + 150 ADP [endoplasmic reticulum] + KLMA_60009_M9_misfolding_acc [endoplasmic reticulum]

3886. KLMA_60036_ERNG_FLI_NG_Cwh41p_complex ER Glycan trimming I (KLMA_60036_ERNG_FLI_NG_sec_Cwh41p_complex)
   10 H2O[endoplasmic reticulum] + KLMA_60036_G3M9 [endoplasmic reticulum] -> 10 D-glucose[endoplasmic reticulum] + KLMA_60036_G2M9 [endoplasmic reticulum]

3887. KLMA_60036_ERNG_FLII_NG_Rot2p_complex ER Glycan trimming II (KLMA_60036_ERNG_FLII_NG_sec_Rot2p_complex)
   10 H2O[endoplasmic reticulum] + KLMA_60036_G2M9 [endoplasmic reticulum] -> 10 D-glucose[endoplasmic reticulum] + KLMA_60036_G1M9 [endoplasmic reticulum]

3888. KLMA_60036_ERNG_FLIII_NG_Rot2p_complex ER Glycan trimming III (KLMA_60036_ERNG_FLIII_NG_sec_Rot2p_complex)
   10 H2O[endoplasmic reticulum] + KLMA_60036_G1M9 [endoplasmic reticulum] -> 10 D-glucose[endoplasmic reticulum] + KLMA_60036_M9 [endoplasmic reticulum]

3889. KLMA_60036_ERNG_FLIV_NG_Mns1p_complex ER demanosylation I (KLMA_60036_ERNG_FLIV_NG_sec_Mns1p_complex)
   10 H2O[endoplasmic reticulum] + KLMA_60036_M9 [endoplasmic reticulum] -> 10 D-mannose [endoplasmic reticulum] + KLMA_60036_M8 [endoplasmic reticulum]

3890. KLMA_60036_M8_COPII_TransM_ERGL1B_sec_Sec12p_Sar1p_Sec23p_Sec24p_Bet1p_Bos1p_complex Pre budding complex forming for soluble proteins (KLMA_60036_COPII_TransM_ERGL1B_sec_Sec12p_Sar1p_Sec23p_Sec24p_Bet1p_Bos1p_complex)
   H2O[endoplasmic reticulum] + GTP [endoplasmic reticulum] + KLMA_60036_M8 [endoplasmic reticulum] -> H+[endoplasmic reticulum] + GDP [endoplasmic reticulum] + phosphate [endoplasmic reticulum] + KLMA_60036_M8_COP_coated [endoplasmic reticulum]

3891. KLMA_60036_M8_COPII_common_ERGLA_Sec12p_Sar1p_Sec23p_Sec24p_Erv29p COPII formation (KLMA_60036_COPII_ERGL_sec_Sec13p_Sec31p_Sec16p_Sed4p_Sec5p_Sec17p_complex)
   KLMA_60036_M8_COP_coated [endoplasmic reticulum] -> KLMA 60036 M8 COP coated [cytoplasm]

3892. KLMA_60036_M8_COPII_common_ERGLA_Ypt1p_Uso1p_bug1p_Bet3p_Bet5p_Trs20p_Trs23p_Trs31p_Trs33p COPII fusion (KLMA_60036_COPII_ERGL_sec_Ypt1p_Uso1p_bug1p_Bet3p_Bet5p_Trs20p_Trs23p_Trs31p_Trs33p_complex)
   H2O [cytoplasm] + GTP [cytoplasm] + KLMA 60036 M8 COP coated [cytoplasm] -> H+ [cytoplasm] + phosphate [cytoplasm] + GDP [cytoplasm] + KLMA 60036 M8[Golgi] [Golgi]

3893. KLMA 60036 M9 ERAD misfold sec Kar2p complex (KLMA_60036_misfold_ERAD_sec_Kar2p_complex)
   26 H2O[endoplasmic reticulum] + 26 ATP [endoplasmic reticulum] + KLMA_60036_M9 [endoplasmic reticulum] -> 26 H+[endoplasmic reticulum] + 26 phosphate [endoplasmic reticulum] + 26 ADP [endoplasmic reticulum] + KLMA_60036_M9_misf [endoplasmic reticulum]

3894. KLMA_60036_M9_ER demanosylation_s_ERAD3A_sec_Mns1p_complex (KLMA_60036_ERAD3A_sec_Mns1p_complex)
   10 H2O[endoplasmic reticulum] + KLMA_60036_M9_misf_G1 [endoplasmic reticulum] -> 10 D-mannose [endoplasmic reticulum] + KLMA_60036_M9_misf_G2 [endoplasmic reticulum]

3895. KLMA_60036_M9_ERNG_FL_NG_Htm1p_Pdi1P complex ER demanosylation (KLMA_60036_ERAD4A_sec_Mnl1p_Pdi1p_complex)
   10 H2O[endoplasmic reticulum] + KLMA_60036_M9_misf_G2 [endoplasmic reticulum] -> 10 D-mannose [endoplasmic reticulum] + KLMA_60036_M9_misf_G3 [endoplasmic reticulum]

3896. KLMA 60036 M9 cycle accumulation sec acc kar2p complex (KLMA_60036_cycle_accumulation_sec_acc_Kar2p_complex)
   260 H2O[endoplasmic reticulum] + 260 ATP [endoplasmic reticulum] + KLMA_60036_M9_misf2 [endoplasmic reticulum] -> 260 H+[endoplasmic reticulum] + 260 phosphate [endoplasmic reticulum] + 260 ADP [endoplasmic reticulum] + KLMA_60036_M9_misfolding_acc [endoplasmic reticulum]

3897. KLMA_60037_GPI_removal of the unsaturated acyl chain at the sn-2 position of diacylglycerol to form lyso-GPI_Per1p (KLMA_60037_GPIRIII_sec_Per1p_complex)
   H2O[endoplasmic reticulum] + KLMA_60037_GPI_G2 [endoplasmic reticulum] -> oleate [endoplasmic reticulum] + KLMA_60037_GPI_G3 [endoplasmic reticulum]

3898. KLMA_60037_GPI_G6_M9_ER demanosylation_s_ERAD3A_sec_Mns1p_complex (KLMA_60037_ERAD3A_sec_Mns1p_complex)
   7 H2O[endoplasmic reticulum] + KLMA_60037_GPI_G6_M9_misf_G1 [endoplasmic reticulum] -> 7 D-mannose [endoplasmic reticulum] + KLMA_60037_GPI_G6_M9_misf_G2 [endoplasmic reticulum]

3899. KLMA_60037_GPI_G6_M9_ERNG_FL_NG_Htm1p_Pdi1P complex ER demanosylation (KLMA_60037_ERAD4A_sec_Mnl1p_Pdi1p_complex)
   7 H2O[endoplasmic reticulum] + KLMA_60037_GPI_G6_M9_misf_G2 [endoplasmic reticulum] -> 7 D-mannose [endoplasmic reticulum] + KLMA_60037_GPI_G6_M9_misf_G3 [endoplasmic reticulum]

3900. KLMA 60037 GPI G6 M9 GPImisfoldII (KLMA_60037_ERAD5A)
   H2O[endoplasmic reticulum] + KLMA_60037_GPI_G6_M9_misf_G3 [endoplasmic reticulum] -> 6-O-2-O-alpha-D-mannosyl-(1-2)-{alpha-D-mannosyl-2-O-((2-aminoethyl)phosphoryl)-(1-2)-alpha-D-mannosyl-(1-6)-2-O-((2-aminoethyl)phosphoryl)-alpha-D-mannosyl-(1-4)-alpha-D-glucosaminyl}-O-inositol-P-ceramide C (C26) [endoplasmic reticulum] + KLMA_60037_GPI_G6_M9_misf_G4 [endoplasmic reticulum]

3901. KLMA 60037 GPI G6 M9 cycle accumulation sec acc kar2p complex (KLMA_60037_cycle_accumulation_sec_acc_Kar2p_complex)
   560 H2O[endoplasmic reticulum] + 560 ATP [endoplasmic reticulum] + KLMA_60037_GPI_G6_M9_misf2 [endoplasmic reticulum] -> 560 H+[endoplasmic reticulum] + 560 phosphate [endoplasmic reticulum] + 560 ADP [endoplasmic reticulum] + KLMA_60037_GPI_G6_M9_misfolding_acc [endoplasmic reticulum]

3902. KLMA_60040_ERNG_FLI_NG_Cwh41p_complex ER Glycan trimming I (KLMA_60040_ERNG_FLI_NG_sec_Cwh41p_complex)
   H2O[endoplasmic reticulum] + KLMA_60040_G3M9 [endoplasmic reticulum] -> D-glucose[endoplasmic reticulum] + KLMA_60040_G2M9 [endoplasmic reticulum]

3903. KLMA_60040_ERNG_FLII_NG_Rot2p_complex ER Glycan trimming II (KLMA_60040_ERNG_FLII_NG_sec_Rot2p_complex)
   H2O[endoplasmic reticulum] + KLMA_60040_G2M9 [endoplasmic reticulum] -> D-glucose[endoplasmic reticulum] + KLMA_60040_G1M9 [endoplasmic reticulum]

3904. KLMA_60040_ERNG_FLIII_NG_Rot2p_complex ER Glycan trimming III (KLMA_60040_ERNG_FLIII_NG_sec_Rot2p_complex)
   H2O[endoplasmic reticulum] + KLMA_60040_G1M9 [endoplasmic reticulum] -> D-glucose[endoplasmic reticulum] + KLMA_60040_M9 [endoplasmic reticulum]

3905. KLMA_60040_ERNG_FLIV_NG_Mns1p_complex ER demanosylation I (KLMA_60040_ERNG_FLIV_NG_sec_Mns1p_complex)
   H2O[endoplasmic reticulum] + KLMA_60040_M9 [endoplasmic reticulum] -> D-mannose [endoplasmic reticulum] + KLMA_60040_M8 [endoplasmic reticulum]

3906. KLMA_60040_M8_COPII_TransM_ERGL1B_sec_Sec12p_Sar1p_Sec23p_Sec24p_Bet1p_Bos1p_complex Pre budding complex forming for soluble proteins (KLMA_60040_COPII_TransM_ERGL1B_sec_Sec12p_Sar1p_Sec23p_Sec24p_Bet1p_Bos1p_complex)
   H2O[endoplasmic reticulum] + GTP [endoplasmic reticulum] + KLMA_60040_M8 [endoplasmic reticulum] -> H+[endoplasmic reticulum] + GDP [endoplasmic reticulum] + phosphate [endoplasmic reticulum] + KLMA_60040_M8_COP_coated [endoplasmic reticulum]

3907. KLMA_60040_M8_COPII_common_ERGLA_Sec12p_Sar1p_Sec23p_Sec24p_Erv29p COPII formation (KLMA_60040_COPII_ERGL_sec_Sec13p_Sec31p_Sec16p_Sed4p_Sec5p_Sec17p_complex)
   KLMA_60040_M8_COP_coated [endoplasmic reticulum] -> KLMA 60040 M8 COP coated [cytoplasm]

3908. KLMA_60040_M8_COPII_common_ERGLA_Ypt1p_Uso1p_bug1p_Bet3p_Bet5p_Trs20p_Trs23p_Trs31p_Trs33p COPII fusion (KLMA_60040_COPII_ERGL_sec_Ypt1p_Uso1p_bug1p_Bet3p_Bet5p_Trs20p_Trs23p_Trs31p_Trs33p_complex)
   H2O [cytoplasm] + GTP [cytoplasm] + KLMA 60040 M8 COP coated [cytoplasm] -> H+ [cytoplasm] + phosphate [cytoplasm] + GDP [cytoplasm] + KLMA 60040 M8[Golgi] [Golgi]

3909. KLMA 60040 M9 ERAD misfold sec Kar2p complex (KLMA_60040_misfold_ERAD_sec_Kar2p_complex)
   10 H2O[endoplasmic reticulum] + 10 ATP [endoplasmic reticulum] + KLMA_60040_M9 [endoplasmic reticulum] -> 10 H+[endoplasmic reticulum] + 10 phosphate [endoplasmic reticulum] + 10 ADP [endoplasmic reticulum] + KLMA_60040_M9_misf [endoplasmic reticulum]

3910. KLMA_60040_M9_ER demanosylation_s_ERAD3A_sec_Mns1p_complex (KLMA_60040_ERAD3A_sec_Mns1p_complex)
   H2O[endoplasmic reticulum] + KLMA_60040_M9_misf_G1 [endoplasmic reticulum] -> D-mannose [endoplasmic reticulum] + KLMA_60040_M9_misf_G2 [endoplasmic reticulum]

3911. KLMA_60040_M9_ERNG_FL_NG_Htm1p_Pdi1P complex ER demanosylation (KLMA_60040_ERAD4A_sec_Mnl1p_Pdi1p_complex)
   H2O[endoplasmic reticulum] + KLMA_60040_M9_misf_G2 [endoplasmic reticulum] -> D-mannose [endoplasmic reticulum] + KLMA_60040_M9_misf_G3 [endoplasmic reticulum]

3912. KLMA 60040 M9 cycle accumulation sec acc kar2p complex (KLMA_60040_cycle_accumulation_sec_acc_Kar2p_complex)
   100 H2O[endoplasmic reticulum] + 100 ATP [endoplasmic reticulum] + KLMA_60040_M9_misf2 [endoplasmic reticulum] -> 100 H+[endoplasmic reticulum] + 100 phosphate [endoplasmic reticulum] + 100 ADP [endoplasmic reticulum] + KLMA_60040_M9_misfolding_acc [endoplasmic reticulum]

3913. KLMA_60041_ERNG_FLI_NG_Cwh41p_complex ER Glycan trimming I (KLMA_60041_ERNG_FLI_NG_sec_Cwh41p_complex)
   H2O[endoplasmic reticulum] + KLMA_60041_G3M9 [endoplasmic reticulum] -> D-glucose[endoplasmic reticulum] + KLMA_60041_G2M9 [endoplasmic reticulum]

3914. KLMA_60041_ERNG_FLII_NG_Rot2p_complex ER Glycan trimming II (KLMA_60041_ERNG_FLII_NG_sec_Rot2p_complex)
   H2O[endoplasmic reticulum] + KLMA_60041_G2M9 [endoplasmic reticulum] -> D-glucose[endoplasmic reticulum] + KLMA_60041_G1M9 [endoplasmic reticulum]

3915. KLMA_60041_ERNG_FLIII_NG_Rot2p_complex ER Glycan trimming III (KLMA_60041_ERNG_FLIII_NG_sec_Rot2p_complex)
   H2O[endoplasmic reticulum] + KLMA_60041_G1M9 [endoplasmic reticulum] -> D-glucose[endoplasmic reticulum] + KLMA_60041_M9 [endoplasmic reticulum]

3916. KLMA_60041_ERNG_FLIV_NG_Mns1p_complex ER demanosylation I (KLMA_60041_ERNG_FLIV_NG_sec_Mns1p_complex)
   H2O[endoplasmic reticulum] + KLMA_60041_M9 [endoplasmic reticulum] -> D-mannose [endoplasmic reticulum] + KLMA_60041_M8 [endoplasmic reticulum]

3917. KLMA_60041_M8_s_COPII_normal_ERGL1A_sec_Sec12p_Sar1p_Sec23p_Sec24p_Erv29p_Bet1p_Bos1p_complex Pre budding complex forming for soluble proteins (KLMA_60041_COPII_normal_ERGL1A_sec_Sec12p_Sar1p_Sec23p_Sec24p_Erv29p_Bet1p_Bos1p_complex)
   H2O[endoplasmic reticulum] + GTP [endoplasmic reticulum] + KLMA_60041_M8 [endoplasmic reticulum] -> H+[endoplasmic reticulum] + GDP [endoplasmic reticulum] + phosphate [endoplasmic reticulum] + KLMA_60041_M8_COP_coated [endoplasmic reticulum]

3918. KLMA_60041_M8_COPII_common_ERGLA_Sec12p_Sar1p_Sec23p_Sec24p_Erv29p COPII formation (KLMA_60041_COPII_ERGL_sec_Sec13p_Sec31p_Sec16p_Sed4p_Sec5p_Sec17p_complex)
   KLMA_60041_M8_COP_coated [endoplasmic reticulum] -> KLMA 60041 M8 COP coated [cytoplasm]

3919. KLMA_60041_M8_COPII_common_ERGLA_Ypt1p_Uso1p_bug1p_Bet3p_Bet5p_Trs20p_Trs23p_Trs31p_Trs33p COPII fusion (KLMA_60041_COPII_ERGL_sec_Ypt1p_Uso1p_bug1p_Bet3p_Bet5p_Trs20p_Trs23p_Trs31p_Trs33p_complex)
   H2O [cytoplasm] + GTP [cytoplasm] + KLMA 60041 M8 COP coated [cytoplasm] -> H+ [cytoplasm] + phosphate [cytoplasm] + GDP [cytoplasm] + KLMA 60041 M8[Golgi] [Golgi]

3920. KLMA 60041 M9 ERAD misfold sec Kar2p complex (KLMA_60041_misfold_ERAD_sec_Kar2p_complex)
   9 H2O[endoplasmic reticulum] + 9 ATP [endoplasmic reticulum] + KLMA_60041_M9 [endoplasmic reticulum] -> 9 H+[endoplasmic reticulum] + 9 phosphate [endoplasmic reticulum] + 9 ADP [endoplasmic reticulum] + KLMA_60041_M9_misf [endoplasmic reticulum]

3921. KLMA_60041_M9_ER demanosylation_s_ERAD3A_sec_Mns1p_complex (KLMA_60041_ERAD3A_sec_Mns1p_complex)
   H2O[endoplasmic reticulum] + KLMA_60041_M9_misf_G1 [endoplasmic reticulum] -> D-mannose [endoplasmic reticulum] + KLMA_60041_M9_misf_G2 [endoplasmic reticulum]

3922. KLMA_60041_M9_ERNG_FL_NG_Htm1p_Pdi1P complex ER demanosylation (KLMA_60041_ERAD4A_sec_Mnl1p_Pdi1p_complex)
   H2O[endoplasmic reticulum] + KLMA_60041_M9_misf_G2 [endoplasmic reticulum] -> D-mannose [endoplasmic reticulum] + KLMA_60041_M9_misf_G3 [endoplasmic reticulum]

3923. KLMA 60041 M9 cycle accumulation sec acc kar2p complex (KLMA_60041_cycle_accumulation_sec_acc_Kar2p_complex)
   90 H2O[endoplasmic reticulum] + 90 ATP [endoplasmic reticulum] + KLMA_60041_M9_misf2 [endoplasmic reticulum] -> 90 H+[endoplasmic reticulum] + 90 phosphate [endoplasmic reticulum] + 90 ADP [endoplasmic reticulum] + KLMA_60041_M9_misfolding_acc [endoplasmic reticulum]

3924. KLMA_60055_ERNG_FLI_NG_Cwh41p_complex ER Glycan trimming I (KLMA_60055_ERNG_FLI_NG_sec_Cwh41p_complex)
   H2O[endoplasmic reticulum] + KLMA_60055_G3M9 [endoplasmic reticulum] -> D-glucose[endoplasmic reticulum] + KLMA_60055_G2M9 [endoplasmic reticulum]

3925. KLMA_60055_ERNG_FLII_NG_Rot2p_complex ER Glycan trimming II (KLMA_60055_ERNG_FLII_NG_sec_Rot2p_complex)
   H2O[endoplasmic reticulum] + KLMA_60055_G2M9 [endoplasmic reticulum] -> D-glucose[endoplasmic reticulum] + KLMA_60055_G1M9 [endoplasmic reticulum]

3926. KLMA_60055_ERNG_FLIII_NG_Rot2p_complex ER Glycan trimming III (KLMA_60055_ERNG_FLIII_NG_sec_Rot2p_complex)
   H2O[endoplasmic reticulum] + KLMA_60055_G1M9 [endoplasmic reticulum] -> D-glucose[endoplasmic reticulum] + KLMA_60055_M9 [endoplasmic reticulum]

3927. KLMA_60055_ERNG_FLIV_NG_Mns1p_complex ER demanosylation I (KLMA_60055_ERNG_FLIV_NG_sec_Mns1p_complex)
   H2O[endoplasmic reticulum] + KLMA_60055_M9 [endoplasmic reticulum] -> D-mannose [endoplasmic reticulum] + KLMA_60055_M8 [endoplasmic reticulum]

3928. KLMA_60055_M8_COPII_TransM_ERGL1B_sec_Sec12p_Sar1p_Sec23p_Sec24p_Bet1p_Bos1p_complex Pre budding complex forming for soluble proteins (KLMA_60055_COPII_TransM_ERGL1B_sec_Sec12p_Sar1p_Sec23p_Sec24p_Bet1p_Bos1p_complex)
   H2O[endoplasmic reticulum] + GTP [endoplasmic reticulum] + KLMA_60055_M8 [endoplasmic reticulum] -> H+[endoplasmic reticulum] + GDP [endoplasmic reticulum] + phosphate [endoplasmic reticulum] + KLMA_60055_M8_COP_coated [endoplasmic reticulum]

3929. KLMA_60055_M8_COPII_common_ERGLA_Sec12p_Sar1p_Sec23p_Sec24p_Erv29p COPII formation (KLMA_60055_COPII_ERGL_sec_Sec13p_Sec31p_Sec16p_Sed4p_Sec5p_Sec17p_complex)
   KLMA_60055_M8_COP_coated [endoplasmic reticulum] -> KLMA 60055 M8 COP coated [cytoplasm]

3930. KLMA_60055_M8_COPII_common_ERGLA_Ypt1p_Uso1p_bug1p_Bet3p_Bet5p_Trs20p_Trs23p_Trs31p_Trs33p COPII fusion (KLMA_60055_COPII_ERGL_sec_Ypt1p_Uso1p_bug1p_Bet3p_Bet5p_Trs20p_Trs23p_Trs31p_Trs33p_complex)
   H2O [cytoplasm] + GTP [cytoplasm] + KLMA 60055 M8 COP coated [cytoplasm] -> H+ [cytoplasm] + phosphate [cytoplasm] + GDP [cytoplasm] + KLMA 60055 M8[Golgi] [Golgi]

3931. KLMA 60055 M9 ERAD misfold sec Kar2p complex (KLMA_60055_misfold_ERAD_sec_Kar2p_complex)
   13 H2O[endoplasmic reticulum] + 13 ATP [endoplasmic reticulum] + KLMA_60055_M9 [endoplasmic reticulum] -> 13 H+[endoplasmic reticulum] + 13 phosphate [endoplasmic reticulum] + 13 ADP [endoplasmic reticulum] + KLMA_60055_M9_misf [endoplasmic reticulum]

3932. KLMA_60055_M9_ER demanosylation_s_ERAD3A_sec_Mns1p_complex (KLMA_60055_ERAD3A_sec_Mns1p_complex)
   H2O[endoplasmic reticulum] + KLMA_60055_M9_misf_G1 [endoplasmic reticulum] -> D-mannose [endoplasmic reticulum] + KLMA_60055_M9_misf_G2 [endoplasmic reticulum]

3933. KLMA_60055_M9_ERNG_FL_NG_Htm1p_Pdi1P complex ER demanosylation (KLMA_60055_ERAD4A_sec_Mnl1p_Pdi1p_complex)
   H2O[endoplasmic reticulum] + KLMA_60055_M9_misf_G2 [endoplasmic reticulum] -> D-mannose [endoplasmic reticulum] + KLMA_60055_M9_misf_G3 [endoplasmic reticulum]

3934. KLMA 60055 M9 cycle accumulation sec acc kar2p complex (KLMA_60055_cycle_accumulation_sec_acc_Kar2p_complex)
   130 H2O[endoplasmic reticulum] + 130 ATP [endoplasmic reticulum] + KLMA_60055_M9_misf2 [endoplasmic reticulum] -> 130 H+[endoplasmic reticulum] + 130 phosphate [endoplasmic reticulum] + 130 ADP [endoplasmic reticulum] + KLMA_60055_M9_misfolding_acc [endoplasmic reticulum]

3935. KLMA 60067 ERAD misfold sec Kar2p complex (KLMA_60067_misfold_ERAD_sec_Kar2p_complex)
   15 H2O[endoplasmic reticulum] + 15 ATP [endoplasmic reticulum] + KLMA_60067 [endoplasmic reticulum] -> 15 H+[endoplasmic reticulum] + 15 phosphate [endoplasmic reticulum] + 15 ADP [endoplasmic reticulum] + KLMA_60067_misf [endoplasmic reticulum]

3936. KLMA 60067 cycle accumulation sec acc kar2p complex (KLMA_60067_cycle_accumulation_sec_acc_Kar2p_complex)
   150 H2O[endoplasmic reticulum] + 150 ATP [endoplasmic reticulum] + KLMA_60067_misf2 [endoplasmic reticulum] -> 150 H+[endoplasmic reticulum] + 150 phosphate [endoplasmic reticulum] + 150 ADP [endoplasmic reticulum] + KLMA_60067_misfolding_acc [endoplasmic reticulum]

3937. KLMA_60067_COPII_TransM_ERGL1B_sec_Sec12p_Sar1p_Sec23p_Sec24p_Bet1p_Bos1p_complex Pre budding complex forming for soluble proteins (KLMA_60067_COPII_TransM_ERGL1B_sec_Sec12p_Sar1p_Sec23p_Sec24p_Bet1p_Bos1p_complex)
   H2O[endoplasmic reticulum] + GTP [endoplasmic reticulum] + KLMA_60067 [endoplasmic reticulum] -> H+[endoplasmic reticulum] + GDP [endoplasmic reticulum] + phosphate [endoplasmic reticulum] + KLMA_60067_COP_coated [endoplasmic reticulum]

3938. KLMA_60067_COPII_common_ERGLA_Sec12p_Sar1p_Sec23p_Sec24p_Erv29p COPII formation (KLMA_60067_COPII_ERGL_sec_Sec13p_Sec31p_Sec16p_Sed4p_Sec5p_Sec17p_complex)
   KLMA_60067_COP_coated [endoplasmic reticulum] -> KLMA 60067 COP coated [cytoplasm]

3939. KLMA_60067_COPII_common_ERGLA_Ypt1p_Uso1p_bug1p_Bet3p_Bet5p_Trs20p_Trs23p_Trs31p_Trs33p COPII fusion (KLMA_60067_COPII_ERGL_sec_Ypt1p_Uso1p_bug1p_Bet3p_Bet5p_Trs20p_Trs23p_Trs31p_Trs33p_complex)
   H2O [cytoplasm] + GTP [cytoplasm] + KLMA 60067 COP coated [cytoplasm] -> H+ [cytoplasm] + phosphate [cytoplasm] + GDP [cytoplasm] + KLMA_60067[Golgi] [Golgi]

3940. KLMA_60070_OG_M1_ERNG_FLI_NG_Cwh41p_complex ER Glycan trimming I (KLMA_60070_ERNG_FLI_NG_sec_Cwh41p_complex)
   4 H2O[endoplasmic reticulum] + KLMA_60070_OG_M1_G3M9 [endoplasmic reticulum] -> 4 D-glucose[endoplasmic reticulum] + KLMA_60070_OG_M1_G2M9 [endoplasmic reticulum]

3941. KLMA_60070_OG_M1_ERNG_FLII_NG_Rot2p_complex ER Glycan trimming II (KLMA_60070_ERNG_FLII_NG_sec_Rot2p_complex)
   4 H2O[endoplasmic reticulum] + KLMA_60070_OG_M1_G2M9 [endoplasmic reticulum] -> 4 D-glucose[endoplasmic reticulum] + KLMA_60070_OG_M1_G1M9 [endoplasmic reticulum]

3942. KLMA_60070_OG_M1_ERNG_FLIII_NG_Rot2p_complex ER Glycan trimming III (KLMA_60070_ERNG_FLIII_NG_sec_Rot2p_complex)
   4 H2O[endoplasmic reticulum] + KLMA_60070_OG_M1_G1M9 [endoplasmic reticulum] -> 4 D-glucose[endoplasmic reticulum] + KLMA_60070_OG_M1_M9 [endoplasmic reticulum]

3943. KLMA_60070_OG_M1_ERNG_FLIV_NG_Mns1p_complex ER demanosylation I (KLMA_60070_ERNG_FLIV_NG_sec_Mns1p_complex)
   4 H2O[endoplasmic reticulum] + KLMA_60070_OG_M1_M9 [endoplasmic reticulum] -> 4 D-mannose [endoplasmic reticulum] + KLMA_60070_OG_M1_M8 [endoplasmic reticulum]

3944. KLMA_60070_OG_M1_M8_COPII_TransM_ERGL1B_sec_Sec12p_Sar1p_Sec23p_Sec24p_Bet1p_Bos1p_complex Pre budding complex forming for soluble proteins (KLMA_60070_COPII_TransM_ERGL1B_sec_Sec12p_Sar1p_Sec23p_Sec24p_Bet1p_Bos1p_complex)
   H2O[endoplasmic reticulum] + GTP [endoplasmic reticulum] + KLMA_60070_OG_M1_M8 [endoplasmic reticulum] -> H+[endoplasmic reticulum] + GDP [endoplasmic reticulum] + phosphate [endoplasmic reticulum] + KLMA_60070_OG_M1_M8_COP_coated [endoplasmic reticulum]

3945. KLMA_60070_OG_M1_M8_COPII_common_ERGLA_Sec12p_Sar1p_Sec23p_Sec24p_Erv29p COPII formation (KLMA_60070_COPII_ERGL_sec_Sec13p_Sec31p_Sec16p_Sed4p_Sec5p_Sec17p_complex)
   KLMA_60070_OG_M1_M8_COP_coated [endoplasmic reticulum] -> KLMA 60070 OG M1 M8 COP coated [cytoplasm]

3946. KLMA_60070_OG_M1_M8_COPII_common_ERGLA_Ypt1p_Uso1p_bug1p_Bet3p_Bet5p_Trs20p_Trs23p_Trs31p_Trs33p COPII fusion (KLMA_60070_COPII_ERGL_sec_Ypt1p_Uso1p_bug1p_Bet3p_Bet5p_Trs20p_Trs23p_Trs31p_Trs33p_complex)
   H2O [cytoplasm] + GTP [cytoplasm] + KLMA 60070 OG M1 M8 COP coated [cytoplasm] -> H+ [cytoplasm] + phosphate [cytoplasm] + GDP [cytoplasm] + KLMA 60070 OG M1 M8[Golgi] [Golgi]

3947. KLMA 60070 OG M1 M9 ERAD misfold sec Kar2p complex (KLMA_60070_misfold_ERAD_sec_Kar2p_complex)
   18 H2O[endoplasmic reticulum] + 18 ATP [endoplasmic reticulum] + KLMA_60070_OG_M1_M9 [endoplasmic reticulum] -> 18 H+[endoplasmic reticulum] + 18 phosphate [endoplasmic reticulum] + 18 ADP [endoplasmic reticulum] + KLMA_60070_OG_M1_M9_misf [endoplasmic reticulum]

3948. KLMA_30234_GPI_the luminal part of the protein is attached to a GPI anchor via a phosphoethanolaminethe luminal part of the protein is attached to a GPI anchor via a phosphoethanolamine_GPIR_complex (KLMA_30234_GPIRI_sec_GPIR_complex)
   6-O-2-O-((2-aminoethyl)phosphoryl)-alpha-D-mannosyl-(1-2)-{alpha-D-mannosyl-2-O-((2-aminoethyl)phosphoryl)-(1-2)-alpha-D-mannosyl-(1-6)-2-O-((2-aminoethyl)phosphoryl)-alpha-D-mannosyl-(1-4)-alpha-D-glucosaminyl}-O-acyl-1-phosphatidyl-1D-myo-inositol [endoplasmic reticulum] + KLMA_30234 [endoplasmic reticulum] -> H2O[endoplasmic reticulum] + KLMA_30234_GPI_G1 [endoplasmic reticulum]

3949. KLMA_30234_GPI_removes the acyl chain from the inositol_Bst1p (KLMA_30234_GPIRII_sec_Bst1p_complex)
   KLMA_30234_GPI_G1 [endoplasmic reticulum] -> palmitate [endoplasmic reticulum membrane] + KLMA_30234_GPI_G2 [endoplasmic reticulum]

3950. KLMA_60070_OG_M1_M9_ER demanosylation_s_ERAD3A_sec_Mns1p_complex (KLMA_60070_ERAD3A_sec_Mns1p_complex)
   4 H2O[endoplasmic reticulum] + KLMA_60070_OG_M1_M9_misf_G1 [endoplasmic reticulum] -> 4 D-mannose [endoplasmic reticulum] + KLMA_60070_OG_M1_M9_misf_G2 [endoplasmic reticulum]

3951. KLMA_60070_OG_M1_M9_ERNG_FL_NG_Htm1p_Pdi1P complex ER demanosylation (KLMA_60070_ERAD4A_sec_Mnl1p_Pdi1p_complex)
   4 H2O[endoplasmic reticulum] + KLMA_60070_OG_M1_M9_misf_G2 [endoplasmic reticulum] -> 4 D-mannose [endoplasmic reticulum] + KLMA_60070_OG_M1_M9_misf_G3 [endoplasmic reticulum]

3952. KLMA 60070 OG M1 M9 cycle accumulation sec acc kar2p complex (KLMA_60070_cycle_accumulation_sec_acc_Kar2p_complex)
   180 H2O[endoplasmic reticulum] + 180 ATP [endoplasmic reticulum] + KLMA_60070_OG_M1_M9_misf2 [endoplasmic reticulum] -> 180 H+[endoplasmic reticulum] + 180 phosphate [endoplasmic reticulum] + 180 ADP [endoplasmic reticulum] + KLMA_60070_OG_M1_M9_misfolding_acc [endoplasmic reticulum]

3953. KLMA 60074 ERAD misfold sec Kar2p complex (KLMA_60074_misfold_ERAD_sec_Kar2p_complex)
   15 H2O[endoplasmic reticulum] + 15 ATP [endoplasmic reticulum] + KLMA_60074 [endoplasmic reticulum] -> 15 H+[endoplasmic reticulum] + 15 phosphate [endoplasmic reticulum] + 15 ADP [endoplasmic reticulum] + KLMA_60074_misf [endoplasmic reticulum]

3954. KLMA 60074 cycle accumulation sec acc kar2p complex (KLMA_60074_cycle_accumulation_sec_acc_Kar2p_complex)
   150 H2O[endoplasmic reticulum] + 150 ATP [endoplasmic reticulum] + KLMA_60074_misf2 [endoplasmic reticulum] -> 150 H+[endoplasmic reticulum] + 150 phosphate [endoplasmic reticulum] + 150 ADP [endoplasmic reticulum] + KLMA_60074_misfolding_acc [endoplasmic reticulum]

3955. KLMA_60074_COPII_TransM_ERGL1B_sec_Sec12p_Sar1p_Sec23p_Sec24p_Bet1p_Bos1p_complex Pre budding complex forming for soluble proteins (KLMA_60074_COPII_TransM_ERGL1B_sec_Sec12p_Sar1p_Sec23p_Sec24p_Bet1p_Bos1p_complex)
   H2O[endoplasmic reticulum] + GTP [endoplasmic reticulum] + KLMA_60074 [endoplasmic reticulum] -> H+[endoplasmic reticulum] + GDP [endoplasmic reticulum] + phosphate [endoplasmic reticulum] + KLMA_60074_COP_coated [endoplasmic reticulum]

3956. KLMA_60074_COPII_common_ERGLA_Sec12p_Sar1p_Sec23p_Sec24p_Erv29p COPII formation (KLMA_60074_COPII_ERGL_sec_Sec13p_Sec31p_Sec16p_Sed4p_Sec5p_Sec17p_complex)
   KLMA_60074_COP_coated [endoplasmic reticulum] -> KLMA 60074 COP coated [cytoplasm]

3957. KLMA_60074_COPII_common_ERGLA_Ypt1p_Uso1p_bug1p_Bet3p_Bet5p_Trs20p_Trs23p_Trs31p_Trs33p COPII fusion (KLMA_60074_COPII_ERGL_sec_Ypt1p_Uso1p_bug1p_Bet3p_Bet5p_Trs20p_Trs23p_Trs31p_Trs33p_complex)
   H2O [cytoplasm] + GTP [cytoplasm] + KLMA 60074 COP coated [cytoplasm] -> H+ [cytoplasm] + phosphate [cytoplasm] + GDP [cytoplasm] + KLMA_60074[Golgi] [Golgi]

3958. KLMA_60077_DSB_PDI_BIP_NEFS_complex Formation of folding complex with Kar2ATP and disulfide bond formation (KLMA_60077_DSB_sec_BIP_NEFS_complex)
   2.6 H2O[endoplasmic reticulum] + 2.6 ATP [endoplasmic reticulum] + KLMA_60077 [endoplasmic reticulum] -> 2.6 H+[endoplasmic reticulum] + 2.6 phosphate [endoplasmic reticulum] + 2.6 ADP [endoplasmic reticulum] + KLMA_60077_Kar2ATPcplx [endoplasmic reticulum]

3959. KLMA 60077 DSB ERAD misfold sec Kar2p complex (KLMA_60077_misfold_ERAD_sec_Kar2p_complex)
   3 H2O[endoplasmic reticulum] + 3 ATP [endoplasmic reticulum] + KLMA_60077_DSB [endoplasmic reticulum] -> 3 H+[endoplasmic reticulum] + 3 phosphate [endoplasmic reticulum] + 3 ADP [endoplasmic reticulum] + KLMA_60077_DSB_misf [endoplasmic reticulum]

3960. KLMA_60077_DSB_s_COPII_normal_ERGL1A_sec_Sec12p_Sar1p_Sec23p_Sec24p_Erv29p_Bet1p_Bos1p_complex Pre budding complex forming for soluble proteins (KLMA_60077_COPII_normal_ERGL1A_sec_Sec12p_Sar1p_Sec23p_Sec24p_Erv29p_Bet1p_Bos1p_complex)
   H2O[endoplasmic reticulum] + GTP [endoplasmic reticulum] + KLMA_60077_DSB [endoplasmic reticulum] -> H+[endoplasmic reticulum] + GDP [endoplasmic reticulum] + phosphate [endoplasmic reticulum] + KLMA_60077_DSB_COP_coated [endoplasmic reticulum]

3961. KLMA_60077_DSB_COPII_common_ERGLA_Sec12p_Sar1p_Sec23p_Sec24p_Erv29p COPII formation (KLMA_60077_COPII_ERGL_sec_Sec13p_Sec31p_Sec16p_Sed4p_Sec5p_Sec17p_complex)
   KLMA_60077_DSB_COP_coated [endoplasmic reticulum] -> KLMA 60077 DSB COP coated [cytoplasm]

3962. KLMA_60077_DSB_COPII_common_ERGLA_Ypt1p_Uso1p_bug1p_Bet3p_Bet5p_Trs20p_Trs23p_Trs31p_Trs33p COPII fusion (KLMA_60077_COPII_ERGL_sec_Ypt1p_Uso1p_bug1p_Bet3p_Bet5p_Trs20p_Trs23p_Trs31p_Trs33p_complex)
   H2O [cytoplasm] + GTP [cytoplasm] + KLMA 60077 DSB COP coated [cytoplasm] -> H+ [cytoplasm] + phosphate [cytoplasm] + GDP [cytoplasm] + KLMA 60077 DSB[Golgi] [Golgi]

3963. KLMA 60104 ERAD misfold sec Kar2p complex (KLMA_60104_misfold_ERAD_sec_Kar2p_complex)
   11 H2O[endoplasmic reticulum] + 11 ATP [endoplasmic reticulum] + KLMA_60104 [endoplasmic reticulum] -> 11 H+[endoplasmic reticulum] + 11 phosphate [endoplasmic reticulum] + 11 ADP [endoplasmic reticulum] + KLMA_60104_misf [endoplasmic reticulum]

3964. KLMA 60104 cycle accumulation sec acc kar2p complex (KLMA_60104_cycle_accumulation_sec_acc_Kar2p_complex)
   110 H2O[endoplasmic reticulum] + 110 ATP [endoplasmic reticulum] + KLMA_60104_misf2 [endoplasmic reticulum] -> 110 H+[endoplasmic reticulum] + 110 phosphate [endoplasmic reticulum] + 110 ADP [endoplasmic reticulum] + KLMA_60104_misfolding_acc [endoplasmic reticulum]

3965. KLMA_60104_s_COPII_normal_ERGL1A_sec_Sec12p_Sar1p_Sec23p_Sec24p_Erv29p_Bet1p_Bos1p_complex Pre budding complex forming for soluble proteins (KLMA_60104_COPII_normal_ERGL1A_sec_Sec12p_Sar1p_Sec23p_Sec24p_Erv29p_Bet1p_Bos1p_complex)
   H2O[endoplasmic reticulum] + GTP [endoplasmic reticulum] + KLMA_60104 [endoplasmic reticulum] -> H+[endoplasmic reticulum] + GDP [endoplasmic reticulum] + phosphate [endoplasmic reticulum] + KLMA_60104_COP_coated [endoplasmic reticulum]

3966. KLMA_60104_COPII_common_ERGLA_Sec12p_Sar1p_Sec23p_Sec24p_Erv29p COPII formation (KLMA_60104_COPII_ERGL_sec_Sec13p_Sec31p_Sec16p_Sed4p_Sec5p_Sec17p_complex)
   KLMA_60104_COP_coated [endoplasmic reticulum] -> KLMA 60104 COP coated [cytoplasm]

3967. KLMA_60104_COPII_common_ERGLA_Ypt1p_Uso1p_bug1p_Bet3p_Bet5p_Trs20p_Trs23p_Trs31p_Trs33p COPII fusion (KLMA_60104_COPII_ERGL_sec_Ypt1p_Uso1p_bug1p_Bet3p_Bet5p_Trs20p_Trs23p_Trs31p_Trs33p_complex)
   H2O [cytoplasm] + GTP [cytoplasm] + KLMA 60104 COP coated [cytoplasm] -> H+ [cytoplasm] + phosphate [cytoplasm] + GDP [cytoplasm] + KLMA_60104[Golgi] [Golgi]

3968. KLMA_60113_ERNG_FLI_NG_Cwh41p_complex ER Glycan trimming I (KLMA_60113_ERNG_FLI_NG_sec_Cwh41p_complex)
   2 H2O[endoplasmic reticulum] + KLMA_60113_G3M9 [endoplasmic reticulum] -> 2 D-glucose[endoplasmic reticulum] + KLMA_60113_G2M9 [endoplasmic reticulum]

3969. KLMA_60113_ERNG_FLII_NG_Rot2p_complex ER Glycan trimming II (KLMA_60113_ERNG_FLII_NG_sec_Rot2p_complex)
   2 H2O[endoplasmic reticulum] + KLMA_60113_G2M9 [endoplasmic reticulum] -> 2 D-glucose[endoplasmic reticulum] + KLMA_60113_G1M9 [endoplasmic reticulum]

3970. KLMA_60113_ERNG_FLIII_NG_Rot2p_complex ER Glycan trimming III (KLMA_60113_ERNG_FLIII_NG_sec_Rot2p_complex)
   2 H2O[endoplasmic reticulum] + KLMA_60113_G1M9 [endoplasmic reticulum] -> 2 D-glucose[endoplasmic reticulum] + KLMA_60113_M9 [endoplasmic reticulum]

3971. KLMA_60113_ERNG_FLIV_NG_Mns1p_complex ER demanosylation I (KLMA_60113_ERNG_FLIV_NG_sec_Mns1p_complex)
   2 H2O[endoplasmic reticulum] + KLMA_60113_M9 [endoplasmic reticulum] -> 2 D-mannose [endoplasmic reticulum] + KLMA_60113_M8 [endoplasmic reticulum]

3972. KLMA_60113_M8_COPII_TransM_ERGL1B_sec_Sec12p_Sar1p_Sec23p_Sec24p_Bet1p_Bos1p_complex Pre budding complex forming for soluble proteins (KLMA_60113_COPII_TransM_ERGL1B_sec_Sec12p_Sar1p_Sec23p_Sec24p_Bet1p_Bos1p_complex)
   H2O[endoplasmic reticulum] + GTP [endoplasmic reticulum] + KLMA_60113_M8 [endoplasmic reticulum] -> H+[endoplasmic reticulum] + GDP [endoplasmic reticulum] + phosphate [endoplasmic reticulum] + KLMA_60113_M8_COP_coated [endoplasmic reticulum]

3973. KLMA_60113_M8_COPII_common_ERGLA_Sec12p_Sar1p_Sec23p_Sec24p_Erv29p COPII formation (KLMA_60113_COPII_ERGL_sec_Sec13p_Sec31p_Sec16p_Sed4p_Sec5p_Sec17p_complex)
   KLMA_60113_M8_COP_coated [endoplasmic reticulum] -> KLMA 60113 M8 COP coated [cytoplasm]

3974. KLMA_60113_M8_COPII_common_ERGLA_Ypt1p_Uso1p_bug1p_Bet3p_Bet5p_Trs20p_Trs23p_Trs31p_Trs33p COPII fusion (KLMA_60113_COPII_ERGL_sec_Ypt1p_Uso1p_bug1p_Bet3p_Bet5p_Trs20p_Trs23p_Trs31p_Trs33p_complex)
   H2O [cytoplasm] + GTP [cytoplasm] + KLMA 60113 M8 COP coated [cytoplasm] -> H+ [cytoplasm] + phosphate [cytoplasm] + GDP [cytoplasm] + KLMA 60113 M8[Golgi] [Golgi]